formaldehyde assimilation III (dihydroxyacetone cycle) in Phytophthora infestans
Subsystem of phaeogem Phytophthora infestans, a genome-scale metabolic model of Phytophthora infestans. It holds 12 reactions and 43 genes.

reaction | equation | compartment | EC | gene rule | PMID
F16ALDOLASE-RXN: 1,6-Diphosphofructose aldolase | β-D-fructofuranose 1,6-bisphosphate <-> D-glyceraldehyde 3-phosphate + glycerone phosphate | cytosol | - | (PITG_07914T0) or (PITG_15138T0) or (PITG_03643T0) or (PITG_02785T0 and PITG_02786T0) or (PITG_18473T0 and PITG_01043T0) | -
TRIOSEPISOMERIZATION-RXN: D-Glyceraldehyde-3-phosphate ketol-isomerase | D-glyceraldehyde 3-phosphate <-> glycerone phosphate | cytosol | - | (PITG_09402T0) or (PITG_13116T0 and PITG_03078T0) or (PITG_16048T0) or (PITG_19961T0) or (PITG_00132T0) | -
1TRANSKETO-RXN: Sedoheptulose-7-phosphate:D-glyceraldehyde-3-phosphate | D-sedoheptulose 7-phosphate + D-glyceraldehyde 3-phosphate <-> D-ribose 5-phosphate + D-xylulose 5-phosphate | cytosol | - | (PITG_09305T0) or (PITG_01752T0) | -
RIB5PISOM-RXN: D-Ribose-5-phosphate ketol-isomerase | D-ribose 5-phosphate <-> D-ribulose 5-phosphate | cytosol | - | (PITG_11766T0) or (PITG_04665T0) | -
RIBULP3EPIM-RXN: D-Ribulose-5-phosphate 3-epimerase | D-ribulose 5-phosphate <-> D-xylulose 5-phosphate | cytosol | - | PITG_20687T0 and PITG_03992T0 | -
2TRANSKETO-RXN: D-Fructose 6-phosphate:D-glyceraldehyde-3-phosphate glycolaldehyde transferase | D-erythrose 4-phosphate + D-xylulose 5-phosphate <-> β-D-fructofuranose 6-phosphate + D-glyceraldehyde 3-phosphate | cytosol | - | (PITG_09305T0) or (PITG_01752T0) | -
TRANSALDOL-RXN: Sedoheptulose-7-phosphate:D-glyceraldehyde-3-phosphate | D-sedoheptulose 7-phosphate + D-glyceraldehyde 3-phosphate <-> β-D-fructofuranose 6-phosphate + D-erythrose 4-phosphate | cytosol | - | PITG_05636T0 | -
GAPOXNPHOSPHN-RXN: D-Glyceraldehyde-3-phosphate:NAD+ oxidoreductase(phosphorylating) | D-glyceraldehyde 3-phosphate + phosphate + NAD+ <-> H+ + 3-phospho-D-glyceroyl phosphate + NADH | cytosol | - | (PITG_17130T0) or (PITG_07887T0) or (PITG_19961T0) or (PITG_20970T0 and PITG_01939T0 and PITG_01938T0 and PITG_01940T0) or (PITG_16048T0) or (PITG_13116T0 and PITG_03078T0) or (PITG_16047T0) or (PITG_19493T0) or (PITG_22103T0) or (PITG_19495T0) | -
PHOSGLYPHOS-RXN: ATP:3-phospho-D-glycerate 1-phosphotransferase | 3-phospho-D-glycerate + ATP <-> 3-phospho-D-glyceroyl phosphate + ADP | cytosol | - | (PITG_00132T0) or (PITG_05946T0) or (PITG_05314T0) or (PITG_19932T0) or (PITG_14846T0 and PITG_14847T0) or (PITG_15640T0) or (PITG_02275T0 and PITG_02276T0 and PITG_02274T0 and PITG_13341T0) or (PITG_09402T0) or (PITG_02276T0 and PITG_02275T0 and PITG_13341T0 and PITG_15640T0 and PITG_02274T0) | -
FORMALDEHYDE-TRANSKETOLASE-RXN: D-Xylulose-5-phosphate:formaldehyde glycolaldehydetransferase | formaldehyde + D-xylulose 5-phosphate -> dihydroxyacetone + D-glyceraldehyde 3-phosphate | cytosol | - | PITG_21620T0 | -
GLYCERONE-KINASE-RXN: ATP:glycerone phosphotransferase | dihydroxyacetone + ATP -> H+ + glycerone phosphate + ADP | cytosol | - | PITG_06260T0 | -
F16BDEPHOS-RXN: D-fructose 1,6-diphosphatase | β-D-fructofuranose 1,6-bisphosphate + H2O -> β-D-fructofuranose 6-phosphate + phosphate | cytosol | - | PITG_02038T0 | -

Genes: PITG_09305T0, PITG_01752T0, PITG_07914T0, PITG_15138T0, PITG_03643T0, PITG_02785T0, PITG_02786T0, PITG_18473T0, PITG_01043T0, PITG_02038T0, PITG_21620T0, PITG_17130T0, PITG_07887T0, PITG_19961T0, PITG_20970T0, PITG_01939T0, PITG_01938T0, PITG_01940T0, PITG_16048T0, PITG_13116T0, PITG_03078T0, PITG_16047T0, PITG_19493T0, PITG_22103T0, PITG_19495T0, PITG_06260T0, PITG_00132T0, PITG_05946T0, PITG_05314T0, PITG_19932T0, PITG_14846T0, PITG_14847T0, PITG_15640T0, PITG_02275T0, PITG_02276T0, PITG_02274T0, PITG_13341T0, PITG_09402T0, PITG_11766T0, PITG_04665T0, PITG_20687T0, PITG_03992T0, PITG_05636T0